One subsystem of AGORA2 Prevotella denticola F0289, a genome-scale metabolic model of Prevotella denticola F0289, version 2.01: 5 reactions.
Reactions are grouped by the subsystem they have in other AGORA2 strains.

- ATP + Cobinamide + H+ ⇌ Adenosyl cobinamide + triphosphate(5-) in the cytoplasm. Cobinamide adenyltransferase (EC 2.5.1.17), no gene assigned. MetaNetX MNXR81868.
- Adenosyl cobinamide + ATP → Adenosyl cobinamide phosphate + ADP + H+ in the cytoplasm. Adenosyl cobinamide kinase (EC 2.7.1.156), no gene assigned. MetaNetX MNXR81559.
- Adenosyl cobinamide phosphate + GTP + H+ → Adenosine-GDP-cobinamide + Diphosphate in the cytoplasm. Adenosyl cobinamide phosphate guanyltransferase (EC 2.7.1.156), no gene assigned. MetaNetX MNXR356.
- Adenosine-GDP-cobinamide + N1-(alpha-D-ribosyl)-5,6-dimethylbenzimidazole → Adenosylcobalamin + GMP + H+ in the cytoplasm. Adenosylcobalamin 5-phosphate synthase (EC 3.1.3.73), no gene assigned. MetaNetX MNXR81563.
- N1-(5-Phospho-alpha-D-ribosyl)-5,6-dimethylbenzimidazole + H2O → phosphate + N1-(alpha-D-ribosyl)-5,6-dimethylbenzimidazole in the cytoplasm. alpha-ribazole 5-phosphate phosphatase (EC 3.1.3.-), no gene assigned. MetaNetX MNXR4671.

Subsystem: Vitamin B12 metabolism